One subsystem of AGORA2 Helicobacter pylori Lithuania75, a genome-scale metabolic model of Helicobacter pylori Lithuania75, version 2.01: 4 reactions and 2 genes.
Reactions are grouped by the subsystem they have in other AGORA2 strains.

reaction | equation | compartment | EC | gene rule | PMID
Coniferyl aldehyde:NADP oxidoreductase | Coniferaldehyde + H2O + NADP+ <=> Ferulate + 2 H+ + NADPH | cytoplasm | - | HPLT_RS01210 or WP_000418378.1 | -
Coniferyl aldehyde:NAD oxidoreductase | Coniferaldehyde + H2O + NAD+ <=> Ferulate + 2 H+ + NADH | cytoplasm | - | WP_000418378.1 or HPLT_RS01210 | -
sinapoyl aldehyde:NADP oxidoreductase | H2O + NADP+ + Sinapaldehyde <=> 2 H+ + NADPH + Sinapate | cytoplasm | - | WP_000418378.1 or HPLT_RS01210 | -
sinapoyl aldehyde:NAD oxidoreductase | H2O + NAD+ + Sinapaldehyde <=> 2 H+ + NADH + Sinapate | cytoplasm | - | WP_000418378.1 or HPLT_RS01210 | -

Subsystem: Phenylpropanoid biosynthesis